One subsystem of GCA_000024945.1 (dienerlab/2026_strain_course), a genome-scale metabolic model of an organism or community that the file does not name: 21 reactions and 3 genes.

1. ATP:2'-deoxy-5-hydroxymethylcytidine-5'-diphosphate phosphotransferase, EC 2.7.4.6
   ATP + 2'-Deoxy-5-hydroxymethylcytidine-5'-diphosphate <-> ADP + 2'-Deoxy-5-hydroxymethylcytidine-5'-triphosphate  (cytosol)
   KEGG R00139; MetaNetX MNXR106405

2. ATP:UDP phosphotransferase, EC 2.7.4.6
   ATP + UDP <-> ADP + UTP  (cytosol)
   KEGG R00156; MetaNetX MNXR101935

3. Anaerobic Uridine desoxribonucleotide-triphosphate reductase, EC 1.1.98.6
   H+ + UTP + Formate -> H2O + CO2 + dUTP  (cytosol)
   Genes: CP001820_1_688

4. ATP:dUDP phosphotransferase, EC 2.7.4.6
   ATP + dUDP <-> ADP + dUTP  (cytosol)
   KEGG R02331; MetaNetX MNXR101938

5. ATP:GDP phosphotransferase, EC 2.7.4.6
   ATP + GDP <-> ADP + GTP  (cytosol)
   KEGG R00330; MetaNetX MNXR96119

6. ATP:nucleoside-diphosphate phosphotransferase, EC 2.7.4.6
   ATP + NDP <-> ADP + NTP  (cytosol)
   KEGG R00331; MetaNetX MNXR106478

7. ATP:CDP phosphotransferase, EC 2.7.4.6
   ATP + CDP <-> ADP + CTP  (cytosol)
   KEGG R00570; MetaNetX MNXR101936

8. Anaerobic Cytosine desoxribonucleotide-triphosphate reductase, EC 1.1.98.6
   H+ + Formate + CTP -> H2O + CO2 + dCTP  (cytosol)
   Genes: CP001820_1_688

9. ATP:dCDP phosphotransferase, EC 2.7.4.6
   ATP + dCDP <-> ADP + dCTP  (cytosol)
   KEGG R02326; MetaNetX MNXR101939

10. ATP:IDP phosphotransferase, EC 2.7.4.6
   ATP + IDP <-> ADP + ITP  (cytosol)
   KEGG R00722; MetaNetX MNXR101941

11. ATP:dTDP phosphotransferase, EC 2.7.4.6
   ATP + dTDP <-> ADP + TTP  (cytosol)
   KEGG R02093; MetaNetX MNXR101937

12. ATP:dIDP phosphotransferase, EC 2.7.4.6
   ATP + dIDP <-> ADP + dITP  (cytosol)
   KEGG R03530; MetaNetX MNXR101934

13. Anaerobic Adenosine desoxribonucleotide-triphosphate reductase, EC 1.1.98.6
   H+ + ATP + Formate -> H2O + CO2 + dATP  (cytosol)
   Genes: CP001820_1_688

14. ATP:dADP phosphotransferase, EC 2.7.4.6
   ATP + dADP <-> ADP + dATP  (cytosol)
   KEGG R01137; MetaNetX MNXR101940

15. Anaerobic Guanine desoxribonucleotide-triphosphate reductase, EC 1.1.98.6
   H+ + Formate + GTP -> H2O + CO2 + dGTP  (cytosol)
   Genes: CP001820_1_688

16. ATP:dGDP phosphotransferase, EC 2.7.4.6
   ATP + dGDP <-> ADP + dGTP  (cytosol)
   KEGG R01857; MetaNetX MNXR96118

17. 2'-Deoxyadenosine 5'-diphosphate:oxidized-thioredoxin 2'-oxidoreductase, EC 1.17.4.1
   ADP + trdrd -> H2O + dADP + trdox  (cytosol)
   Genes: CP001820_1_1607 and CP001820_1_1608
   KEGG R02017; MetaNetX MNXR104060

18. 2'-Deoxyribonucleoside diphosphate:oxidized-thioredoxin 2'-oxidoreductase, EC 1.17.4.1
   H2O + trdox + 2'-Deoxyribonucleoside diphosphate <-> trdrd + Ribonucleoside diphosphate  (cytosol)
   Genes: CP001820_1_1607 and CP001820_1_1608
   KEGG R04294; MetaNetX MNXR108790

19. 2'-Deoxyguanosine 5'-diphosphate:oxidized-thioredoxin 2'-oxidoreductase, EC 1.17.4.1
   GDP + trdrd -> H2O + dGDP + trdox  (cytosol)
   Genes: CP001820_1_1607 and CP001820_1_1608
   KEGG R02019; MetaNetX MNXR104062

20. 2'-Deoxyuridine 5'-diphosphate:oxidized-thioredoxin 2'-oxidoreductase, EC 1.17.4.1
   UDP + trdrd -> H2O + dUDP + trdox  (cytosol)
   Genes: CP001820_1_1607 and CP001820_1_1608
   KEGG R02018; MetaNetX MNXR104066

21. 2'-Deoxycytidine diphosphate:oxidized-thioredoxin 2'-oxidoreductase, EC 1.17.4.1
   CDP + trdrd -> H2O + dCDP + trdox  (cytosol)
   Genes: CP001820_1_1607 and CP001820_1_1608
   KEGG R02024; MetaNetX MNXR104064

Genes: CP001820_1_1607, CP001820_1_1608, CP001820_1_688

Subsystem: adenosine deoxyribonucleotides de novo biosynthesis II